One subsystem of AGORA2 Campylobacter jejuni subsp jejuni HB93 13, a genome-scale metabolic model of Campylobacter jejuni subsp jejuni HB93 13, version 2.01: 20 reactions and 23 genes.

- FADH2 + Ubiquinone-8 ⇌ FAD + Ubiquinol-8 in the cytosol. succinate dehyrdogenase (EC 1.3.99.1), encoded by (CJJHB9313_RS01215 or CJJHB9313_RS01100) and (CJJHB9313_RS01105 or CJJHB9313_RS01220). MetaNetX MNXR84240.
- Citrate ⇌ cis-Aconitate + H2O in the cytosol. aconitase (half-reaction A, Citrate hydro-lyase) (EC 4.2.1.3), encoded by CJJHB9313_RS02960. MetaNetX MNXR443.
- cis-Aconitate + H2O ⇌ Isocitrate in the cytosol. aconitase (half-reaction B, Isocitrate hydro-lyase) (EC 4.2.1.3), encoded by CJJHB9313_RS02960. MetaNetX MNXR30609.
- Isocitrate + NADP+ → 2-Oxoglutarate + CO2 + NADPH in the cytosol. Isocitrate Dehydrogenase (NADP) (EC 1.1.1.42), no gene assigned.
- CO2 + Reduced ferredoxin + Succinyl-CoA ⇌ 2-Oxoglutarate + CoA + Oxidized ferredoxin + H+ in the cytosol. 2-oxoglutarate synthase (rev) (EC 1.2.7.3), encoded by CJJHB9313_RS04335 or CJJHB9313_RS04325 or CJJHB9313_RS04330 or CJJHB9313_RS04340. MetaNetX MNXR84838.
- Acetyl-CoA + H2O + Oxaloacetate → Citrate + CoA + H+ in the cytosol. citrate synthase (EC 2.3.3.1, 2.3.3.16, 2.3.3.3), no gene assigned.
- Citrate + CoA + H+ ⇌ Acetyl-CoA + H2O + Oxaloacetate in the cytosol. Oxaloacetate synthase, reversible (EC 2.3.3.1, 2.3.3.3, 4.1.3.7), encoded by CJJHB9313_RS07995 or (CJJHB9313_RS00070 or WP_002857830.1). MetaNetX MNXR1298.
- L-malate + NAD+ ⇌ H+ + NADH + Oxaloacetate in the cytosol. Malate Dehydrogenase (EC 1.1.1.299, 1.1.1.37), encoded by (WP_002854883.1 or WP_002854063.1 or CJJHB9313_RS04355) or (CJJHB9313_RS04355 or WP_002854063.1 or WP_002854883.1). Rhea 21435; KEGG R00342; MetaNetX MNXR101439.
- ITP(3-) + Oxaloacetate → CO2 + IDP(3-) + Phosphoenolpyruvate in the cytosol. ITP oxaloacetate carboxy lyase adding ITP phosphoenolpyruvate forming, irreversible, encoded by CJJHB9313_RS03020.
- ATP + Oxaloacetate ⇌ ADP + CO2 + Phosphoenolpyruvate in the cytosol. phosphoenolpyruvate carboxykinase (EC 4.1.1.49), encoded by CJJHB9313_RS04570. MetaNetX MNXR4383.
- Fumarate + Menaquinol 8 → Menaquinone 8 + Succinate in the cytosol. fumarate reductase (EC 1.3.99.1), encoded by (CJJHB9313_RS01105 or CJJHB9313_RS01220) or (WP_002857561.1 and unknown genes or ((CJJHB9313_RS01100 or CJJHB9313_RS01215) and (CJJHB9313_RS01220 or CJJHB9313_RS01105)). MetaNetX MNXR26704.
- L-malate + Menaquinone 8 → Menaquinol 8 + Oxaloacetate in the cytosol. Malate dehydrogenase (menaquinone 8 as acceptor) (EC 1.1.5.4), encoded by CJJHB9313_RS01300 or WP_002857491.1. MetaNetX MNXR26688.
- FAD + Succinate ⇌ FADH2 + Fumarate in the cytosol. succinate dehydrogenase (EC 1.3.5.2), encoded by (unknown gene and (CJJHB9313_RS01105 or CJJHB9313_RS01220) and (CJJHB9313_RS01215 or CJJHB9313_RS01100)) or WP_002857561.1. MetaNetX MNXR82874.
- 2-Demethylmenaquinol 8 + Fumarate → 2-Demethylmenaquinone 8 + Succinate in the cytosol. fumarate reductase (EC 1.3.99.1), encoded by (CJJHB9313_RS01105 or CJJHB9313_RS01220) or unknown genes and WP_002857561.1 and unknown genes or ((CJJHB9313_RS01100 or CJJHB9313_RS01215) and (CJJHB9313_RS01220 or CJJHB9313_RS01105)). MetaNetX MNXR69006.
- Ubiquinone-8 + Succinate → Fumarate + Ubiquinol-8 in the cytosol. succinate dehydrogenase (irreversible) (EC 1.3.5.2), encoded by (CJJHB9313_RS01105 or CJJHB9313_RS01220) or (WP_002857561.1 and unknown genes or ((CJJHB9313_RS01100 or CJJHB9313_RS01215) and (CJJHB9313_RS01220 or CJJHB9313_RS01105)). MetaNetX MNXR69008.
- Fumarate + Ubiquinol-8 → Ubiquinone-8 + Succinate in the cytosol. fumarate reductase (EC 1.3.99.1), no gene assigned.
- ATP + CoA + Succinate ⇌ ADP + phosphate + Succinyl-CoA in the cytosol. succinyl-CoA synthetase (ADP-forming) (EC 6.2.1.5), encoded by CJJHB9313_RS04350 and CJJHB9313_RS04345. MetaNetX MNXR4958.
- Fumarate + H2O ⇌ L-malate in the cytosol. Fumarase (EC 4.2.1.2), encoded by CJJHB9313_RS06540. Rhea 12463; KEGG R01082; MetaNetX MNXR99705.
- FAD + L-malate → FADH2 + Oxaloacetate in the cytosol. (S)-Malate:FAD oxidoreductase, irreversible, encoded by WP_002857491.1 or CJJHB9313_RS01300.
- L-malate + Ubiquinone-8 → Oxaloacetate + Ubiquinol-8 in the cytosol. Malate dehydrogenase (ubiquinone 8 as acceptor) (EC 1.1.5.4), encoded by CJJHB9313_RS01300 or WP_002857491.1. MetaNetX MNXR69427.

Subsystem: Citric acid cycle